A KEGG organism pathway
Organism: Methylobacterium sp. XJLW (Prokaryotes > Bacteria > Alphaproteobacteria > Methylobacterium)
Projected from a reference pathway through KEGG orthologs, so not all of it need apply to this organism.
Only part of this genome's gene assignments is listed here.

## Reaction sequence 1
(1) Oxaloacetate + Acetyl-CoA => Citrate. Citrate + CoA <=> Acetyl-CoA + H2O + Oxaloacetate (R00351, EC 2.3.3.1). Catalysed by citrate synthase: A3862_20810.
(2) Citrate => Isocitrate. Citrate <=> cis-Aconitate + H2O (R01325, EC 4.2.1.3). Catalysed by aconitate hydratase: A3862_13555, A3862_28770. Then: Isocitrate <=> cis-Aconitate + H2O (R01900, EC 4.2.1.3). Catalysed by aconitate hydratase: A3862_13555, A3862_28770. Alternatively: Citrate <=> Isocitrate (R01324, EC 4.2.1.3). Catalysed by aconitate hydratase: A3862_13555, A3862_28770.
(3) Isocitrate => 2-Oxoglutarate. Isocitrate + NADP+ <=> Oxalosuccinate + NADPH + H+ (R01899, EC 1.1.1.42). Catalysed by isocitrate dehydrogenase: A3862_02260. Then: Oxalosuccinate <=> 2-Oxoglutarate + CO2 (R00268, EC 1.1.1.42). Catalysed by isocitrate dehydrogenase: A3862_02260. Alternatively: Isocitrate + NADP+ <=> 2-Oxoglutarate + CO2 + NADPH + H+ (R00267, EC 1.1.1.42). Catalysed by isocitrate dehydrogenase: A3862_02260.

## Reaction sequence 2 (genes listed for only part of it)
(1) L-Glutamate => N-Acetyl-L-glutamate. Reaction R00259.
(2) N-Acetyl-L-glutamate => N-Acetyl-L-glutamate 5-phosphate. ATP + N-Acetyl-L-glutamate <=> ADP + N-Acetyl-L-glutamate 5-phosphate (R02649, EC 2.7.2.8). Catalysed by acetylglutamate kinase: A3862_25805.
(3) N-Acetyl-L-glutamate 5-phosphate => N-Acetyl-L-glutamate 5-semialdehyde. Reaction R03443.
(4) N-Acetyl-L-glutamate 5-semialdehyde => N-Acetylornithine. N-Acetylornithine + 2-Oxoglutarate <=> N-Acetyl-L-glutamate 5-semialdehyde + L-Glutamate (R02283, EC 2.6.1.11). Catalysed by acetylornithine/N-succinyldiaminopimelate aminotransferase: A3862_19190.
(5) N-Acetylornithine => L-Ornithine. N-Acetylornithine + H2O <=> Acetate + L-Ornithine (R00669, EC 3.5.1.16). Catalysed by acetylornithine deacetylase: A3862_19215, A3862_23110.

## Further reactions
Pyruvate => (S)-2-Acetolactate. (S)-2-Acetolactate + CO2 <=> 2 Pyruvate (R00226, EC 2.2.1.6). Catalysed by acetolactate synthase I/II/III large subunit: A3862_04090, A3862_05130, A3862_18765, A3862_20250, A3862_26080; acetolactate synthase I/III small subunit: A3862_04085.
2-Oxobutanoate => (S)-2-Aceto-2-hydroxybutanoate. Pyruvate + 2-Oxobutanoate <=> (S)-2-Aceto-2-hydroxybutanoate + CO2 (R08648, EC 2.2.1.6). Catalysed by acetolactate synthase I/II/III large subunit: A3862_04090, A3862_05130, A3862_18765, A3862_20250, A3862_26080; acetolactate synthase I/III small subunit: A3862_04085.
3-Methyl-2-oxobutanoic acid + Acetyl-CoA => alpha-Isopropylmalate. alpha-Isopropylmalate + CoA <=> Acetyl-CoA + 3-Methyl-2-oxobutanoic acid + H2O (R01213, EC 2.3.3.13). Catalysed by 2-isopropylmalate synthase: A3862_18415.
2-Oxoglutarate => Succinyl-CoA. 2-Oxoglutarate + CoA + NAD+ <=> Succinyl-CoA + CO2 + NADH + H+ (R08549, EC 1.2.1.105). Catalysed by 2-oxoglutarate dehydrogenase E1 component: A3862_25965; dihydrolipoyl dehydrogenase: A3862_02640, A3862_12865, A3862_25610, A3862_25945; 2-oxoglutarate dehydrogenase E2 component (dihydrolipoamide succinyltransferase): A3862_25955.
2-Oxoadipate => Glutaryl-CoA. 2-Oxoadipate + CoA + NAD+ <=> Glutaryl-CoA + CO2 + NADH + H+ (R01933, EC 1.2.1.-). Catalysed by dihydrolipoyl dehydrogenase: A3862_02640, A3862_12865, A3862_25610, A3862_25945; 2-oxoglutarate dehydrogenase E2 component (dihydrolipoamide succinyltransferase): A3862_25955.
Pyruvate => Acetyl-CoA. Pyruvate + CoA + NAD+ <=> Acetyl-CoA + CO2 + NADH + H+ (R00209, EC 1.2.1.104). Catalysed by pyruvate dehydrogenase E1 component subunit alpha: A3862_25635; dihydrolipoyl dehydrogenase: A3862_02640, A3862_12865, A3862_25610, A3862_25945; pyruvate dehydrogenase E2 component (dihydrolipoyllysine-residue acetyltransferase): A3862_02635, A3862_25615.
3-Methyl-2-oxobutanoic acid => 2-Methylpropanoyl-CoA. 3-Methyl-2-oxobutanoic acid + CoA + NAD+ <=> 2-Methylpropanoyl-CoA + CO2 + NADH + H+ (R01210, EC 1.2.1.25). Catalysed by dihydrolipoyl dehydrogenase: A3862_02640, A3862_12865, A3862_25610, A3862_25945.
(S)-3-Methyl-2-oxopentanoic acid => (S)-2-Methylbutanoyl-CoA. (S)-3-Methyl-2-oxopentanoic acid + CoA + NAD+ <=> (S)-2-Methylbutanoyl-CoA + CO2 + NADH + H+ (R03171, EC 1.2.1.25). Catalysed by dihydrolipoyl dehydrogenase: A3862_02640, A3862_12865, A3862_25610, A3862_25945.
4-Methyl-2-oxopentanoate => 3-Methylbutanoyl-CoA. 4-Methyl-2-oxopentanoate + CoA + NAD+ <=> 3-Methylbutanoyl-CoA + CO2 + NADH + H+ (R01651, EC 1.2.1.25). Catalysed by dihydrolipoyl dehydrogenase: A3862_02640, A3862_12865, A3862_25610, A3862_25945.
L-Alanine <=> Pyruvate. L-Alanine + Glyoxylate <=> Pyruvate + Glycine (R00369, EC 2.6.1.44). Catalysed by alanine-glyoxylate transaminase / serine-glyoxylate transaminase / serine-pyruvate transaminase: A3862_13135.

The pathway described above: 2-Oxocarboxylic acid metabolism - Methylobacterium sp. XJLW
KEGG pathway metx01210
Class: Pathway map

2-Oxocarboxylic acids, also called 2-oxo acids and alpha-keto acids, are the most elementary set of metabolites that includes pyruvate (2-oxopropanoate), 2-oxobutanoate, oxaloacetate (2-oxosuccinate) and 2-oxoglutarate. This diagram illustrates the architecture of chain extension and modification reaction modules for 2-oxocarboxylic acids. The chain extension module RM001 is a tricarboxylic pathway where acetyl-CoA derived carbon is used to extend the chain length by one. The chain modification modules RM002 (including RM032) and RM033, together with a reductive amination step (RC00006 or RC00036), generate basic and branched-chain amino acids, respectively. The modification module RM030 is used in the biosynthesis of glucosinolates, a class of plant secondary metabolites, for conversion to oxime followed by addition of thio-glucose moiety. Furthermore, the chain extension from 2-oxoadipate to 2-oxosuberate is followed by coenzyme B biosynthesis in methonogenic archaea.

## Modules complete in this genome
Valine/isoleucine biosynthesis, pyruvate => valine / 2-oxobutanoate => isoleucine (M00019)
Ornithine biosynthesis, glutamate => ornithine (M00028)
Citrate cycle, first carbon oxidation, oxaloacetate => 2-oxoglutarate (M00010)
Citrate cycle, second carbon oxidation, 2-oxoglutarate => oxaloacetate (M00011)
Leucine biosynthesis, 2-oxoisovalerate => 2-oxoisocaproate (M00432)
